Reactions with no subsystem in an organism or community that the file does not name
Subsystem of target_model_Cluster22_nrps (kaist-sbml/gem), a genome-scale metabolic model of an organism or community that the file does not name. It holds 24 reactions and 74 genes.

- 13 NADPH + Methoxymalonyl-[acp] + 13 H+ + (S)-Methylmalonyl-CoA + 12 Malonyl-CoA => 6 H2O + 14 CoA + 13 NADP+ + 14 Bicarbonate + Cluster03_t1pks in the cytoplasm. Cluster03_t1pks, encoded by SAP1_RS02590 and SAP1_RS02680 and SAP1_RS02595 and SAP1_RS02610 and SAP1_RS02555 and SAP1_RS02600 and SAP1_RS02615 and SAP1_RS02605.
- Cluster03_t1pks [cytoplasm] => Cluster03_t1pks [extracellular]. Transport_Cluster03_t1pks, no gene assigned.
- Cluster03_t1pks + Cluster03 t1pks e => in the extracellular. Ex_Cluster03_t1pks, no gene assigned.
- L-Glutamine + 2 ATP + L-Lysine + H+ + NADPH => 2 Diphosphate + 2 H2O + Cluster04_nrps + NADP+ + 2 AMP in the cytoplasm. Cluster04_nrps, encoded by SAP1_RS03525 and SAP1_RS03490 and SAP1_RS03550 and SAP1_RS03535.
- Cluster04_nrps [cytoplasm] => Cluster04_nrps [extracellular]. Transport_Cluster04_nrps, no gene assigned.
- Cluster04_nrps + Cluster04 nrps e => in the extracellular. Ex_Cluster04_nrps, no gene assigned.
- L-Cysteine + 2 L-Alanine + L-Leucine + 5 ATP + Malonyl-CoA + L-Glutamate => 5 AMP + Cluster05_otherks_nrps_t1pks + 5 Diphosphate + 5 H2O + Bicarbonate + CoA in the cytoplasm. Cluster05_otherks_nrps_t1pks, encoded by SAP1_RS04795 and SAP1_RS04850 and SAP1_RS04695 and SAP1_RS04860 and SAP1_RS04765 and SAP1_RS04760 and SAP1_RS04705 and SAP1_RS04720 and SAP1_RS04700 and SAP1_RS04725 and SAP1_RS04825 and SAP1_RS04685 and SAP1_RS04800 and SAP1_RS04680 and SAP1_RS04805 and SAP1_RS04920 and SAP1_RS04620 and SAP1_RS04780 and SAP1_RS04790 and SAP1_RS04655 and SAP1_RS04775 and SAP1_RS04715 and SAP1_RS04710 and SAP1_RS04830.
- Cluster05_otherks_nrps_t1pks [cytoplasm] => Cluster05_otherks_nrps_t1pks [extracellular]. Transport_Cluster05_otherks_nrps_t1pks, no gene assigned.
- Cluster05_otherks_nrps_t1pks + Cluster05 otherks nrps t1pks e => in the extracellular. Ex_Cluster05_otherks_nrps_t1pks, no gene assigned.
- 10 NADPH + 10 H+ + 5 (S)-Methylmalonyl-CoA + 7 Malonyl-CoA => 5 H2O + 12 Bicarbonate + 10 NADP+ + Cluster06_t1pks + 12 CoA in the cytoplasm. Cluster06_t1pks, encoded by SAP1_RS05235 and SAP1_RS05230 and SAP1_RS05205 and SAP1_RS05250 and SAP1_RS05195 and SAP1_RS05240 and SAP1_RS05215 and SAP1_RS05210 and SAP1_RS05285.
- Cluster06_t1pks [cytoplasm] => Cluster06_t1pks [extracellular]. Transport_Cluster06_t1pks, no gene assigned.
- Cluster06_t1pks + Cluster06 t1pks e => in the extracellular. Ex_Cluster06_t1pks, no gene assigned.
- 3 NADPH + 3 H+ + 2 (S)-Methylmalonyl-CoA => 2 Bicarbonate + 2 CoA + 2 H2O + 3 NADP+ + Cluster09_nrps_t1pks in the cytoplasm. Cluster09_nrps_t1pks, encoded by SAP1_RS08255 and SAP1_RS08260 and SAP1_RS08265 and SAP1_RS08250.
- Cluster09_nrps_t1pks [cytoplasm] => Cluster09_nrps_t1pks [extracellular]. Transport_Cluster09_nrps_t1pks, no gene assigned.
- Cluster09_nrps_t1pks + Cluster09 nrps t1pks e => in the extracellular. Ex_Cluster09_nrps_t1pks, no gene assigned.
- NADPH + H+ + 2 (S)-Methylmalonyl-CoA + Malonyl-CoA => 3 Bicarbonate + H2O + Cluster16_t1pks_otherks_t2pks + NADP+ + 3 CoA in the cytoplasm. Cluster16_t1pks_otherks_t2pks, encoded by SAP1_RS12435 and SAP1_RS12440 and SAP1_RS12450 and SAP1_RS12430 and SAP1_RS12420 and SAP1_RS12330 and SAP1_RS12410 and SAP1_RS12505 and SAP1_RS12485 and SAP1_RS12360 and SAP1_RS12445.
- Cluster16_t1pks_otherks_t2pks [cytoplasm] => Cluster16_t1pks_otherks_t2pks [extracellular]. Transport_Cluster16_t1pks_otherks_t2pks, no gene assigned.
- Cluster16_t1pks_otherks_t2pks + Cluster16 t1pks otherks t2pks e => in the extracellular. Ex_Cluster16_t1pks_otherks_t2pks, no gene assigned.
- 14 NADPH + 8 Malonyl-CoA + Methoxymalonyl-[acp] + 14 H+ + 8 (S)-Methylmalonyl-CoA => 17 Bicarbonate + 6 H2O + 14 NADP+ + Cluster19_t1pks + 17 CoA in the cytoplasm. Cluster19_t1pks, encoded by SAP1_RS15140 and SAP1_RS15075 and SAP1_RS15065 and SAP1_RS15105 and SAP1_RS15100 and SAP1_RS15080 and SAP1_RS15110 and SAP1_RS15090 and SAP1_RS15095 and SAP1_RS15130.
- Cluster19_t1pks [cytoplasm] => Cluster19_t1pks [extracellular]. Transport_Cluster19_t1pks, no gene assigned.
- Cluster19_t1pks + Cluster19 t1pks e => in the extracellular. Ex_Cluster19_t1pks, no gene assigned.
- L-Alanine + L-Serine + 2 ATP => 2 H2O + 2 Diphosphate + Cluster22_nrps + 2 AMP in the cytoplasm. Cluster22_nrps, encoded by SAP1_RS16425 and SAP1_RS16410 and SAP1_RS16420 and SAP1_RS16430.
- Cluster22_nrps [cytoplasm] => Cluster22_nrps [extracellular]. Transport_Cluster22_nrps, no gene assigned.
- Cluster22_nrps + Cluster22 nrps e => in the extracellular. Ex_Cluster22_nrps, no gene assigned.